Cardiolipin Biosynthesis CL(18:2(9Z,12Z)/18:1(9Z)/16:1(9Z)/18:2(9Z,11Z)) (PW300821)

Organism: Mus musculus
Category: Metabolic
Propagated by homology from PW219110

Description
Cardiolipin (CL) is an important component of the inner mitochondrial membrane where it constitutes about 20% of the total lipid composition. It is essential for the optimal function of numerous enzymes that are involved in mitochondrial energy metabolism (Wikipedia). Cardiolipin biosynthesis occurs mainly in the mitochondria, but there also exists an alternative synthesis route for CDP-diacylglycerol that takes place in the endoplasmic reticulum. This second route may supplement this pathway. All membrane-localized enzymes are coloured dark green in the image. First, dihydroxyacetone phosphate (or glycerone phosphate) from glycolysis is used by the cytosolic enzyme glycerol-3-phosphate dehydrogenase [NAD(+)] to synthesize sn-glycerol 3-phosphate. Second, the mitochondrial outer membrane enzyme glycerol-3-phosphate acyltransferase esterifies an acyl-group to the sn-1 position of sn-glycerol 3-phosphate to form 1-acyl-sn-glycerol 3-phosphate (lysophosphatidic acid or LPA). Third, the enzyme 1-acyl-sn-glycerol-3-phosphate acyltransferase converts LPA into phosphatidic acid (PA or 1,2-diacyl-sn-glycerol 3-phosphate) by esterifying an acyl-group to the sn-2 position of the glycerol backbone. PA is then transferred to the inner mitochondrial membrane to continue cardiolipin synthesis. Fourth, magnesium-dependent phosphatidate cytidylyltransferase catalyzes the conversion of PA into CDP-diacylglycerol. Fifth, CDP-diacylglycerol--glycerol-3-phosphate 3-phosphatidyltransferase synthesizes phosphatidylglycerophosphate (PGP). Sixth, phosphatidylglycerophosphatase and protein-tyrosine phosphatase dephosphorylates PGP to form phosphatidylglycerol (PG). Last, cardiolipin synthase catalyzes the synthesis of cardiolipin by transferring a phosphatidyl group from a second CDP-diacylglycerol to PG. It requires a divalent metal cation cofactor.